Organism: Mus musculus
Category: Metabolic

Summary:
A triglyceride (TG, triacylglycerol, TAG, or triacylglyceride) is an ester derived from glycerol and three fatty acids. Triglycerides are the main constituents of body fat in humans and other animals, as well as vegetable fat. They are also present in the blood to enable the bidirectional transference of adipose fat and blood glucose from the liver, and are a major component of human skin oils (Wikipedia). De novo biosynthesis of triglycerides is also known as the phosphatidic acid pathway, and it is mainly associated with the liver and adipose tissue. All membrane-localized enzymes are coloured dark green in the image. First, dihydroxyacetone phosphate (or glycerone phosphate) from glycolysis is used by the cytosolic enzyme glycerol-3-phosphate dehydrogenase [NAD(+)] to synthesize sn-glycerol 3-phosphate. Second, the mitochondrial outer membrane enzyme glycerol-3-phosphate acyltransferase esterifies an acyl-group to the sn-1 position of sn-glycerol 3-phosphate to form 1-acyl-sn-glycerol 3-phosphate (lysophosphatidic acid or LPA). The next three steps are localized to the endoplasmic reticulum membrane. The enzyme 1-acyl-sn-glycerol-3-phosphate acyltransferase converts LPA into phosphatidic acid (1,2-diacyl-sn-glycerol 3-phosphate) by esterifying an acyl-group to the sn-2 position of the glycerol backbone. Next, magnesium-dependent phosphatidate phosphatase catalyzes the conversion of phosphatidic acid into diacylglycerol. Last, the enzyme diacylglycerol O-acyltransferase synthesizes triacylglycerol from diacylglycerol and a fatty acyl-CoA.

Proteins:
Diacylglycerol O-acyltransferase 1 (Dgat1, Q9Z2A7); Glycerol-3-phosphate acyltransferase 1, mitochondrial (Gpam, Q61586); Phosphatidate phosphatase LPIN1 (Lpin1, Q91ZP3); 1-acyl-sn-glycerol-3-phosphate acyltransferase beta (Agpat2, Q8K3K7); Glycerol-3-phosphate dehydrogenase [NAD(+)], cytoplasmic (Gpd1, P13707)

Metabolites:
Anteisoheptadecanoyl-CoA; Coenzyme A; DG(i-20:0/a-17:0/0:0); Dihydroxyacetone phosphate; Glycerol 3-phosphate; Hydrogen Ion; Isoeicosanoyl-CoA; Isononadecanoyl-CoA; LPA(i-20:0/0:0); NAD; NADH; PA(i-20:0/a-17:0); Phosphate; TG(i-20:0/a-17:0/i-19:0); Water

Reactions:
1. NADH + Dihydroxyacetone phosphate + Hydrogen Ion => NAD + Glycerol 3-phosphate; catalysed by Glycerol-3-phosphate dehydrogenase [NAD(+)], cytoplasmic (Gpd1)
2. Isoeicosanoyl-CoA + Glycerol 3-phosphate => Coenzyme A + LPA(i-20:0/0:0); catalysed by Glycerol-3-phosphate acyltransferase 1, mitochondrial (Gpam)
3. Transport: LPA(i-20:0/0:0) [Mitochondrial Outer Membrane] => LPA(i-20:0/0:0) [Endoplasmic Reticulum Membrane]
4. Anteisoheptadecanoyl-CoA + LPA(i-20:0/0:0) => Coenzyme A + PA(i-20:0/a-17:0); catalysed by 1-acyl-sn-glycerol-3-phosphate acyltransferase beta (Agpat2)
5. Water + PA(i-20:0/a-17:0) => DG(i-20:0/a-17:0/0:0) + Phosphate; catalysed by Phosphatidate phosphatase LPIN1 (Lpin1)
6. DG(i-20:0/a-17:0/0:0) + Isononadecanoyl-CoA => Coenzyme A + TG(i-20:0/a-17:0/i-19:0); catalysed by Diacylglycerol O-acyltransferase 1 (Dgat1)

Linked pathways:
Glycolysis via Dihydroxyacetone phosphate

Pathway: De Novo Triacylglycerol Biosynthesis TG(i-20:0/a-17:0/i-19:0) (SMP0103877, PW104917)